A KEGG organism pathway
Organism: Bordetella bronchiseptica RB50 (Prokaryotes > Bacteria > Betaproteobacteria > Bordetella)
Genes are placed on KEGG's reference pathway by orthology. The organism may not use every step.

Reaction sequence 1 (genes listed for only part of it)
Step 1: Phenylacetic acid => Phenylacetyl-CoA. ATP + Phenylacetic acid + CoA <=> AMP + Diphosphate + Phenylacetyl-CoA (R02539, EC 6.2.1.30). Catalysed by phenylacetate-CoA ligase: BB0753, paaK (BB3427).
Step 2: Phenylacetyl-CoA => 2-(1,2-Epoxy-1,2-dihydrophenyl)acetyl-CoA. Phenylacetyl-CoA + Oxygen + NADPH + H+ <=> 2-(1,2-Epoxy-1,2-dihydrophenyl)acetyl-CoA + H2O + NADP+ (R09838, EC 1.14.13.149). Catalysed by ring-1,2-phenylacetyl-CoA epoxidase subunit PaaA: paaA (BB3435); ring-1,2-phenylacetyl-CoA epoxidase subunit PaaB: paaB (BB3434); ring-1,2-phenylacetyl-CoA epoxidase subunit PaaC: paaC (BB3433); ring-1,2-phenylacetyl-CoA epoxidase subunit PaaD: paaD (BB3432); ring-1,2-phenylacetyl-CoA epoxidase subunit PaaE: paaE (BB3431).
Step 3: 2-(1,2-Epoxy-1,2-dihydrophenyl)acetyl-CoA <=> 2-Oxepin-2(3H)-ylideneacetyl-CoA (R09837, EC 5.3.3.18). Catalysed by 2-(1,2-epoxy-1,2-dihydrophenyl)acetyl-CoA isomerase: BB0637, paaG (BB3429), BB3949, BB4711.
Step 4: 2-Oxepin-2(3H)-ylideneacetyl-CoA => 3-Oxo-5,6-dehydrosuberyl-CoA semialdehyde. Reaction R09836. No gene is listed for this step.
Step 5: 3-Oxo-5,6-dehydrosuberyl-CoA semialdehyde => 3-Oxo-5,6-dehydrosuberyl-CoA. Reaction R09820. No gene is listed for this step.
Step 6: 3-Oxo-5,6-dehydrosuberyl-CoA => 5-Carboxy-2-pentenoyl-CoA. 3-Oxo-5,6-dehydrosuberyl-CoA + CoA <=> 5-Carboxy-2-pentenoyl-CoA + Acetyl-CoA (R09839, EC 2.3.1.223). Catalysed by 2-(1,2-epoxy-1,2-dihydrophenyl)acetyl-CoA isomerase: BB0637, paaG, BB3949, BB4711.
Step 7: 5-Carboxy-2-pentenoyl-CoA => (3S)-3-Hydroxyadipyl-CoA. 5-Carboxy-2-pentenoyl-CoA + H2O <=> (3S)-3-Hydroxyadipyl-CoA (R06942, EC 4.2.1.17). Catalysed by enoyl-CoA hydratase: BB4614.
Step 8: (3S)-3-Hydroxyadipyl-CoA => 3-Oxoadipyl-CoA. (3S)-3-Hydroxyadipyl-CoA + NAD+ <=> 3-Oxoadipyl-CoA + NADH + H+ (R06941, EC 1.1.1.157). Catalysed by 3-hydroxybutyryl-CoA dehydrogenase: BB0418, BB1500, BB2438, paaH (BB4583).
Step 9: 3-Oxoadipyl-CoA => Succinyl-CoA. Reaction R00829. No gene is listed for this step.

Further reactions
- trans-Cinnamate => cis-3-(3-Carboxyethenyl)-3,5-cyclohexadiene-1,2-diol. trans-Cinnamate + Oxygen + NADH + H+ <=> cis-3-(3-Carboxyethenyl)-3,5-cyclohexadiene-1,2-diol + NAD+ (R06783, EC 1.14.12.19). Catalysed by 3-phenylpropionate/trans-cinnamate dioxygenase ferredoxin reductase component: BB0278, BB1107, BB1581, BB3155; 3-phenylpropionate/trans-cinnamate dioxygenase ferredoxin component: BB0279.
- trans-3-Hydroxycinnamate => trans-2,3-Dihydroxycinnamate. trans-3-Hydroxycinnamate + Oxygen + NADH + H+ <=> trans-2,3-Dihydroxycinnamate + H2O + NAD+ (R06787, EC 1.14.13.127). Catalysed by 3-(3-hydroxy-phenyl)propionate hydroxylase: BB0895.
- trans-2,3-Dihydroxycinnamate => 2-Hydroxy-6-ketononatrienedioate. trans-2,3-Dihydroxycinnamate + Oxygen <=> 2-Hydroxy-6-ketononatrienedioate (R06788, EC 1.13.11.16). Catalysed by 2,3-dihydroxyphenylpropionate 1,2-dioxygenase: BB4131.
- 2-Hydroxy-6-ketononatrienedioate => 2-Hydroxy-2,4-pentadienoate. 2-Hydroxy-6-ketononatrienedioate + H2O <=> 2-Hydroxy-2,4-pentadienoate + Fumarate (R06789, EC 3.7.1.14). Catalysed by 2-hydroxy-6-oxonona-2,4-dienedioate hydrolase: mhpC (BB4771).
- 3-(2,3-Dihydroxyphenyl)propanoate => 2-Hydroxy-6-oxonona-2,4-diene-1,9-dioate. 3-(2,3-Dihydroxyphenyl)propanoate + Oxygen <=> 2-Hydroxy-6-oxonona-2,4-diene-1,9-dioate (R04376, EC 1.13.11.16). Catalysed by 2,3-dihydroxyphenylpropionate 1,2-dioxygenase: BB4131.
- 2-Hydroxy-6-oxonona-2,4-diene-1,9-dioate => Succinate + 2-Hydroxy-2,4-pentadienoate. 2-Hydroxy-2,4-pentadienoate + Succinate <=> 2-Hydroxy-6-oxonona-2,4-diene-1,9-dioate + H2O (R02603, EC 3.7.1.14). Catalysed by 2-hydroxy-6-oxonona-2,4-dienedioate hydrolase: mhpC.
- 3-(3-Hydroxyphenyl)propanoic acid => 3-(2,3-Dihydroxyphenyl)propanoate. 3-(3-Hydroxyphenyl)propanoic acid + Oxygen + NADH + H+ <=> 3-(2,3-Dihydroxyphenyl)propanoate + H2O + NAD+ (R06786, EC 1.14.13.127). Catalysed by 3-(3-hydroxy-phenyl)propionate hydroxylase: BB0895.
- Phenylpropanoate => cis-3-(Carboxy-ethyl)-3,5-cyclo-hexadiene-1,2-diol. Phenylpropanoate + Oxygen + NADH + H+ <=> cis-3-(Carboxy-ethyl)-3,5-cyclo-hexadiene-1,2-diol + NAD+ (R06782, EC 1.14.12.19). Catalysed by 3-phenylpropionate/trans-cinnamate dioxygenase ferredoxin reductase component: BB0278, BB1107, BB1581, BB3155; 3-phenylpropionate/trans-cinnamate dioxygenase ferredoxin component: BB0279.
- Phenylacetyl-CoA => Phenylacetic acid. Phenylacetyl-CoA + H2O <=> Phenylacetic acid + CoA (R09840, EC 3.1.2.-). Catalysed by acyl-CoA thioesterase: paaI (BB3428).
- Phenylpyruvate <=> L-Phenylalanine. L-Phenylalanine + 2-Oxoglutarate <=> Phenylpyruvate + L-Glutamate (R00694, EC 2.6.1.1, 2.6.1.57, 2.6.1.9). Catalysed by aspartate aminotransferase: aatB (BB0687), aatB (BB1045), aspC (BB3306), BB3570, aatA (BB4722); histidinol-phosphate aminotransferase: hisC (BB3171), hisC (BB4855); aromatic-amino-acid transaminase: tyrB (BB1182), tyrB (BB2272).
- D-Phenylalanine => Phenylpyruvate. D-Phenylalanine + H2O + Quinone <=> Phenylpyruvate + Ammonia + Hydroquinone (R01374, EC 1.4.5.1). Catalysed by D-amino-acid dehydrogenase: dadA3 (BB2777), dadA (BB3049), BB3089, dadA (BB3209), BB4184.
- Phenylpyruvate => 2-Hydroxyphenylacetate. Phenylpyruvate + Oxygen <=> 2-Hydroxyphenylacetate + CO2 (R01372, EC 1.13.11.27). Catalysed by 4-hydroxyphenylpyruvate dioxygenase: bllY (BB4213).
- D-Phenylalanine <=> Phenylpyruvate. D-Phenylalanine + 2-Oxoglutarate <=> Phenylpyruvate + D-Glutamate (R01582, EC 2.6.1.21). Catalysed by D-alanine transaminase: BB0169, BB0333.
- 2-Phenylacetamide => Phenylacetic acid. 2-Phenylacetamide + H2O <=> Phenylacetic acid + Ammonia (R02540, EC 3.5.1.4). Catalysed by amidase: BB0638, BB2488, BB3382, BB4111, BB4983.

The pathway described above: Phenylalanine metabolism - Bordetella bronchiseptica RB50
KEGG pathway bbr00360
Class: Metabolism > Amino acid metabolism
